Transport in Klebsiella pneumoniae UHKPC23
Subsystem of AGORA2 Klebsiella pneumoniae UHKPC23, a genome-scale metabolic model of Klebsiella pneumoniae UHKPC23, version 2.01. It holds 8 reactions.
Reactions are grouped by the subsystem they have in other AGORA2 strains.

1. 5-aminosalicylic acid ABC transporter, periplasmatic
   5-Aminosalicylic Acid (Mesalamine) [periplasm] + ATP [cytoplasm] + H2O [cytoplasm] → 5-Aminosalicylic Acid (Mesalamine) [cytoplasm] + ADP [cytoplasm] + H+ [cytoplasm] + phosphate [cytoplasm]

2. N-Acetyl-5-Aminosalicylic Acid ABC transporter, periplasmatic
   N-Acetyl-5-Aminosalicylic Acid [cytoplasm] + ATP [cytoplasm] + H2O [cytoplasm] → N-Acetyl-5-Aminosalicylic Acid [periplasm] + ADP [cytoplasm] + H+ [cytoplasm] + phosphate [cytoplasm]

3. N-Acetylisoniazid ABC transporter, periplasmatic
   N-Acetylisoniazid [cytoplasm] + ATP [cytoplasm] + H2O [cytoplasm] → N-Acetylisoniazid [periplasm] + ADP [cytoplasm] + H+ [cytoplasm] + phosphate [cytoplasm]

4. Benzoate Transport (Diffusion), periplasmatic
   benzoate [periplasm] ⇌ benzoate [cytoplasm]

5. Isoniazid ABC transporter, periplasmatic
   ATP [cytoplasm] + H2O [cytoplasm] + Isoniazid [periplasm] → ADP [cytoplasm] + H+ [cytoplasm] + Isoniazid [cytoplasm] + phosphate [cytoplasm]

6. Mucolactone diffusion extracellular to periplasm
   mucolactone [extracellular] ⇌ mucolactone [periplasm]

7. Mucolactone transport in via proton symport reversible periplasmatic
   H+ [periplasm] + mucolactone [periplasm] ⇌ H+ [cytoplasm] + mucolactone [cytoplasm]

8. Trimethylamine N-oxide transport via proton symport, reversible, periplasmatic
   H+ [periplasm] + Trimethylamine N-oxide [periplasm] ⇌ H+ [cytoplasm] + Trimethylamine N-oxide [cytoplasm]